Starch and Sucrose Metabolism (SMP0457703)

Organism: Leptotrichia buccalis C-1013-b
Category: Metabolite Pathway / Metabolic
Propagated by homology from SMP0000958

Summary:
The metabolism of starch and sucrose begins with D-fructose interacting with a D-glucose in a reversible reaction through a maltodextrin glucosidase resulting in a water molecule and a sucrose. D-fructose is phosphorylated through an ATP driven fructokinase resulting in the release of an ADP, a hydrogen ion and a Beta-D-fructofuranose 6-phosphate. This compound can also be introduced into the cytoplasm through either a mannose PTS permease or a hexose-6-phosphate:phosphate antiporter. The Beta-D-fructofuranose 6-phosphate is isomerized through a phosphoglucose isomerase resulting in a Beta-D-glucose 6-phosphate. This compound can also be incorporated by glucose PTS permease or a hexose-6-phosphate:phosphate antiporter. The beta-D-glucose 6 phosphate can also be produced by a D-glucose being phosphorylated by an ATP-driven glucokinase resulting in a ADP, a hydrogen ion and a Beta-D-glucose 6 phosphate. The beta-D-glucose can produce alpha-D-glucose-1-phosphate by two methods: 1.-Beta-D-glucose is isomerized into an alpha-D-Glucose 6-phosphate and then interacts in a reversible reaction through a phosphoglucomutase-1 resulting in a alpha-D-glucose-1-phosphate. 2.-Beta-D-glucose interacts with a putative beta-phosphoglucomutase resulting in a Beta-D-glucose 1-phosphate. Beta-D-glucose 1-phosphate can be incorporated into the cytoplasm through a glucose PTS permease. This compound is then isomerized into a Alpha-D-glucose-1-phosphate The beta-D-glucose can cycle back into a D-fructose by first interacting with D-fructose in a reversible reaction through a Polypeptide: predicted glucosyltransferase resulting in the release of a phosphate and a sucrose. The sucrose then interacts in a reversible reaction with a water molecule through a maltodextrin glucosidase resulting in a D-glucose and a D-fructose. Alpha-D-glucose-1-phosphate can produce glycogen in by two different sets of reactions: 1.-Alpha-D-glucose-1-phosphate interacts with a hydrogen ion and an ATP through a glucose-1-phosphate adenylyltransferase resulting in a pyrophosphate and an ADP-glucose. The ADP-glucose then interacts with an amylose through a glycogen synthase resulting in the release of an ADP and an Amylose. The amylose then interacts with 1,4-α-glucan branching enzyme resulting in glycogen 2.- Alpha-D-glucose-1-phosphate interacts with amylose through a maltodextrin phosphorylase resulting in a phosphate and a glycogen. Alpha-D-glucose-1-phosphate can also interacts with UDP-galactose through a galactose-1-phosphate uridylyltransferase resulting in a galactose 1-phosphate and a Uridine diphosphate glucose. The UDP-glucose then interacts with an alpha-D-glucose 6-phosphate through a trehalose-6-phosphate synthase resulting in a uridine 5'-diphosphate, a hydrogen ion and a Trehalose 6- phosphate. The latter compound can also be incorporated into the cytoplasm through a trehalose PTS permease. Trehalose interacts with a water molecule through a trehalose-6-phosphate phosphatase resulting in the release of a phosphate and an alpha,alpha-trehalose.The alpha,alpha-trehalose can also be obtained from glycogen being metabolized through a glycogen debranching enzyme resulting in a the alpha, alpha-trehalose. This compound ca then be hydrated through a cytoplasmic trehalase resulting in the release of an alpha-D-glucose and a beta-d-glucose. Alpha-D-glucose-1-phosphate can be metabolized to produce dTDP-Beta-L-rhamnose. This happens by Alpha-D-glucose-1-phosphate reacting with a dTTP and a hydrogen ion through a dTDP-glucose pyrophosphorylase resulting in the release of a pyrophosphate and a dTDP-alpha-D-glucose. This coumpound in turn reacts with a dTDP-glucose 4,6-dehydratase resulting in the release of a water molecule and a dTDP-4-dehydro-6-deoxy-alpha-D-glucopyranose. The latter compound reacts with a dTDP-4-dehydrorhamnose 3,5-epimerase resulting in the release of a dTDP-4-dehydro-beta-L-rhamnose. This compound in turn gets metabolized by a NADPH dependent dTDP-4-dehydrorhamnose reductase resulting in a release of a NADP and a dTDP-beta-L-rhamnose Glycogen is then metabolized by reacting with a phosphate through a glycogen phosphorylase resulting in a alpha-D-glucose-1-phosphate and a dextrin. The dextrin is then hydrated through a glycogen phosphorylase-limit dextrin α-1,6-glucohydrolase resulting in the release of a debranched limit dextrin and a maltotetraose. This compound can also be incorporated into the cytoplasm through a maltose ABC transporter. The maltotetraose interacts with a phosphate through a maltodextrin phosphorylase releasing a alpha-D-glucose-1-phosphate and a maltotriose. The maltotriose can also be incorporated through a maltose ABC transporter. The maltotriose can then interact with water through a maltodextrin glucosidase resulting in a D-glucose and a D-maltose. D-maltose can also be incorporated through a maltose ABC transporter The D-maltose can then interact with a maltotriose through a amylomaltase resulting in a maltotetraose and a D-glucose. The D-glucose is then phosphorylated through an ATP driven glucokinase resulting in a hydrogen ion, an ADP and a Beta-D-glucose 6-phosphate